Nucleotide Metabolism in an organism or community that the file does not name
Subsystem of SRR9274948.asm1 (Gibbons-Lab/2021_microbiome_course_data), a genome-scale metabolic model of an organism or community that the file does not name. It holds 14 reactions and 14 genes.
The model file names no subsystems; reactions are grouped by the subsystem or pathway that their identifiers have in BiGG, VMH, KEGG or MetaCyc, so a group may be only a fragment of its pathway.

- AMP + Inorganic triphosphate ⇌ ADP + Diphosphate in the cytosol. Adenylate kinase (Inorganic triphosphate) (EC 2.7.4.3), encoded by k141_47_83.
- AMP + Inorganic triphosphate ⇌ ADP + Diphosphate in the cytosol. Adenylate kinase (Inorganic triphosphate), encoded by k141_47_83.
- ADPribose + H2O → AMP + Alpha-D-Ribose 5-phosphate + 2 H+ in the cytosol. ADPribose diphosphatase, encoded by k141_37_27.
- 5-amino-1-(5-phospho-D-ribosyl)imidazole + ATP + Bicarbonate → 5-amino-1-(5-phospho-D-ribosyl)imidazole-4-carboxylate + ADP + H+ + Phosphate in the cytosol. NCAIR synthetase and NCAIR mutase, encoded by k141_40_25 and k141_40_26.
- L-Aspartate + Carbamoyl phosphate → N-Carbamoyl-L-aspartate + H+ + Phosphate in the cytosol. Aspartate carbamoyltransferase, encoded by k141_63_45.
- ATP + Pyridoxamine → ADP + Pyridoxamine 5'-phosphate + H+ in the cytosol. ATP pyridoxal 5'-phosphotransferase, encoded by k141_33_143.
- ATP + Ammonium + UTP → ADP + CTP + 2 H+ + Phosphate in the cytosol. CTP synthase  NH3 (EC 6.3.4.2), encoded by k141_42_66.
- Cytidine + DGTP ⇌ CMP + DGDP + H+ in the cytosol. Cytidylate kinase (dCMP,dGTP), no gene assigned.
- (S)-Dihydroorotate + NAD+ → H+ + NADH + Orotate in the cytosol. Dihydoorotic acid dehydrogenase NAD, encoded by k141_63_40 and k141_63_41.
- ATP + L-Glutamate + TRNA (Glu) → AMP + L-Glutamyl-tRNA(Glu) + Diphosphate in the cytosol. Glutamyl-tRNA synthetase, encoded by k141_41_2.
- 5-Methylcytosine + H2O + H+ → Ammonium + Thymine in the cytosol. 5-Methylcytosine aminohydrolase (EC 3.5.4.1), encoded by k141_2_18 or k141_33_42.
- DTTP + NAD+ ⇌ DTDP + NADP+ + H+ in the cytosol. NAD kinase dTTP, encoded by k141_40_115.
- Phosphate + Xanthosine ⇌ Alpha-D-Ribose 1-phosphate + Xanthine in the cytosol. Purine-nucleoside phosphorylase (Xanthosine), no gene assigned.
- Cytidine + ITP → CMP + IDP + H+ in the cytosol. ITP cytidine 5'-phosphotransferase, encoded by k141_36_33.

Genes: k141_47_83, k141_37_27, k141_40_25, k141_40_26, k141_63_45, k141_33_143, k141_42_66, k141_63_40, k141_63_41, k141_41_2, k141_2_18, k141_33_42, k141_40_115, k141_36_33